AGORA2 Bacteroides clarus YIT 12056: Transport, periplasmatic (part 4 of 5)
Organism: Bacteroides clarus YIT 12056
859 reactions.

513. Losartan-N1-glucuronide diffusion extracellular to periplasm (LSTN1GLUCtex)
   Losartan-N1-glucuronide [extracellular space] <-> Losartan-N1-glucuronide [periplasm]

514. Glucuronate transport in via proton symport Losartan-N1-glucuronide, periplasmatic (LSTN1GLUCt2pp)
   H+ [periplasm] + Losartan-N1-glucuronide [periplasm] -> H+ [cytosol] + Losartan-N1-glucuronide [cytosol]

515. Losartan-M4 (glucuronide derivative) diffusion extracellular to periplasm (LSTNM4tex)
   Losartan-M4 (glucuronide derivative) [extracellular space] <-> Losartan-M4 (glucuronide derivative) [periplasm]

516. Glucuronate transport in via proton symport Losartan-M4 (glucuronide derivative), periplasmatic (LSTNM4t2pp)
   H+ [periplasm] + Losartan-M4 (glucuronide derivative) [periplasm] -> H+ [cytosol] + Losartan-M4 (glucuronide derivative) [cytosol]

517. Losartan-N2-glucuronide / Losartan-M7 diffusion extracellular to periplasm (LSTNM7tex)
   Losartan-N2-glucuronide / Losartan-M7 [extracellular space] <-> Losartan-N2-glucuronide / Losartan-M7 [periplasm]

518. Glucuronate transport in via proton symport Losartan-N2-glucuronide / Losartan-M7, periplasmatic (LSTNM7t2pp)
   H+ [periplasm] + Losartan-N2-glucuronide / Losartan-M7 [periplasm] -> H+ [cytosol] + Losartan-N2-glucuronide / Losartan-M7 [cytosol]

519. beta-glucuronidase reaction product export Losartan, periplasmatic (LSTNtepp)
   Losartan [cytosol] -> Losartan [periplasm]

520. Losartan diffusion extracellular to periplasm (LSTNtex)
   Losartan [extracellular space] <-> Losartan [periplasm]

521. Maltose diffusion extracellular to periplasm (MALTtex)
   Maltose [extracellular space] <-> Maltose [periplasm]

522. maltose transport via ABC system, periplasmatic (MALTabcpp), EC 3.6.3.19
   ATP [cytosol] + H2O [cytosol] + Maltose [periplasm] -> ADP [cytosol] + H+ [cytosol] + Maltose [cytosol] + phosphate [cytosol]

523. mannotriose (beta-1,4) diffusion extracellular to periplasm (MANTRtex)
   mannotriose (beta-1,4) [extracellular space] <-> mannotriose (beta-1,4) [periplasm]

524. mannotriose transport via ABC transporter, periplasmatic (MANTRabcpp)
   ATP [cytosol] + H2O [cytosol] + mannotriose (beta-1,4) [periplasm] -> ADP [cytosol] + H+ [cytosol] + mannotriose (beta-1,4) [cytosol] + phosphate [cytosol]

525. D-Mannose diffusion extracellular to periplasm (MANtex)
   D-Mannose [extracellular space] <-> D-Mannose [periplasm]

526. mannose transport via ABC transporter, periplasmatic (MANabcpp)
   ATP [cytosol] + H2O [cytosol] + D-Mannose [periplasm] -> ADP [cytosol] + H+ [cytosol] + D-Mannose [cytosol] + phosphate [cytosol]

527. Midazolam-Glucuronide diffusion extracellular to periplasm (MDZGLCtex)
   Midazolam-Glucuronide [extracellular space] <-> Midazolam-Glucuronide [periplasm]

528. Glucuronate transport in via proton symport Midazolam-glucuronide, periplasmatic (MDZGLCt2pp)
   H+ [periplasm] + Midazolam-Glucuronide [periplasm] -> H+ [cytosol] + Midazolam-Glucuronide [cytosol]

529. Midazolam Glucuronide diffusion extracellular to periplasm (MDZ_GLCtex)
   Midazolam Glucuronide [extracellular space] <-> Midazolam Glucuronide [periplasm]

530. Glucuronate transport in via proton symport Midazolam Glucuronide, periplasmatic (MDZ_GLCt2pp)
   H+ [periplasm] + Midazolam Glucuronide [periplasm] -> H+ [cytosol] + Midazolam Glucuronide [cytosol]

531. beta-glucuronidase reaction product export Midazolam, periplasmatic (MDZtepp)
   Midazolam [cytosol] -> Midazolam [periplasm]

532. Midazolam diffusion extracellular to periplasm (MDZtex)
   Midazolam [extracellular space] <-> Midazolam [periplasm]

533. methanol diffusion extracellular to periplasm (MEOHtex)
   methanol [extracellular space] <-> methanol [periplasm]

534. Methanol Diffusion, periplasmatic (MEOHt2pp)
   methanol [periplasm] <-> methanol [cytosol]

535. L-methionine diffusion extracellular to periplasm (MET_Ltex)
   L-methionine [extracellular space] <-> L-methionine [periplasm]

536. L-methionine transport via ABC system, periplasmatic (METabcpp)
   ATP [cytosol] + H2O [cytosol] + L-methionine [periplasm] -> ADP [cytosol] + H+ [cytosol] + L-methionine [cytosol] + phosphate [cytosol]

537. L-methionine reversible transport via proton symport, periplasmatic (METt2rpp)
   H+ [periplasm] + L-methionine [periplasm] <-> H+ [cytosol] + L-methionine [cytosol]

538. magnesium diffusion extracellular to periplasm (MG2tex)
   magnesium [extracellular space] <-> magnesium [periplasm]

539. magnesium transport via ABC system, periplasmatic (MG2abcpp)
   ATP [cytosol] + H2O [cytosol] + magnesium [periplasm] -> ADP [cytosol] + H+ [cytosol] + magnesium [cytosol] + phosphate [cytosol]

540. magnesium transport in/out via permease (no H+), periplasmatic (MGt5pp)
   magnesium [cytosol] <-> magnesium [periplasm]

541. Misonidazole Glucuronide diffusion extracellular to periplasm (MISO_GLCtex)
   Misonidazole Glucuronide [extracellular space] <-> Misonidazole Glucuronide [periplasm]

542. Glucuronate transport in via proton symport Misonidazole Glucuronide, periplasmatic (MISO_GLCt2pp)
   H+ [periplasm] + Misonidazole Glucuronide [periplasm] -> H+ [cytosol] + Misonidazole Glucuronide [cytosol]

543. beta-glucuronidase reaction product export Misonidazole, periplasmatic (MISOtepp)
   Misonidazole [cytosol] -> Misonidazole [periplasm]

544. Misonidazole diffusion extracellular to periplasm (MISOtex)
   Misonidazole [extracellular space] <-> Misonidazole [periplasm]

545. Menaquinone Secretion/ Uptake (Menaquinone 8), periplasmatic (MK8tpp)
   Menaquinone 8 [cytosol] <-> Menaquinone 8 [periplasm]

546. Menaquinone 8 diffusion extracellular to periplasm (MQN8tex)
   Menaquinone 8 [extracellular space] <-> Menaquinone 8 [periplasm]

547. Mn2+ diffusion extracellular to periplasm (MN2tex)
   Mn2+ [extracellular space] <-> Mn2+ [periplasm]

548. manganese transport in via proton symport, periplasmatic (MNt2pp)
   H+ [periplasm] + Mn2+ [periplasm] -> H+ [cytosol] + Mn2+ [cytosol]

549. Morphine 3-Glucuronide diffusion extracellular to periplasm (MRPHN_3GLCtex)
   Morphine 3-Glucuronide [extracellular space] <-> Morphine 3-Glucuronide [periplasm]

550. Glucuronate transport in via proton symport Morphine 3-Glucuronide, periplasmatic (MRPHN_3GLCt2pp)
   H+ [periplasm] + Morphine 3-Glucuronide [periplasm] -> H+ [cytosol] + Morphine 3-Glucuronide [cytosol]

551. Morphine 6-Glucuronide diffusion extracellular to periplasm (MRPHN_6GLCtex)
   Morphine 6-Glucuronide [extracellular space] <-> Morphine 6-Glucuronide [periplasm]

552. Glucuronate transport in via proton symport Morphine 6-Glucuronide, periplasmatic (MRPHN_6GLCt2pp)
   H+ [periplasm] + Morphine 6-Glucuronide [periplasm] -> H+ [cytosol] + Morphine 6-Glucuronide [cytosol]

553. beta-glucuronidase reaction product export Morphine, periplasmatic (MRPHNtepp)
   Morphine [cytosol] -> Morphine [periplasm]

554. Morphine diffusion extracellular to periplasm (MRPHNtex)
   Morphine [extracellular space] <-> Morphine [periplasm]

555. Metronidazole Beta-D-Glucuronide diffusion extracellular to periplasm (MTZ_GLCtex)
   Metronidazole Beta-D-Glucuronide [extracellular space] <-> Metronidazole Beta-D-Glucuronide [periplasm]

556. Glucuronate transport in via proton symport Metronidazole Beta-D-Glucuronide, periplasmatic (MTZ_GLCt2pp)
   H+ [periplasm] + Metronidazole Beta-D-Glucuronide [periplasm] -> H+ [cytosol] + Metronidazole Beta-D-Glucuronide [cytosol]

557. beta-glucuronidase reaction product export Metronidazole, periplasmatic (MTZtepp)
   Metronidazole [cytosol] -> Metronidazole [periplasm]

558. Metronidazole diffusion extracellular to periplasm (MTZtex)
   Metronidazole [extracellular space] <-> Metronidazole [periplasm]

559. Sodium diffusion extracellular to periplasm (NA1tex)
   Sodium [extracellular space] <-> Sodium [periplasm]

560. Sodium Proton Antiporter (H:Na Is 1:1), periplasmatic (NAt3_1pp)
   H+ [periplasm] + Sodium [cytosol] <-> H+ [cytosol] + Sodium [periplasm]

561. Nicotinamide transport by proton symport reversible, periplasmatic (NCAMt2rpp)
   H+ [cytosol] + Nicotinamide [cytosol] <-> H+ [periplasm] + Nicotinamide [periplasm]

562. Nicotinamide diffusion extracellular to periplasm (NCAMtex)
   Nicotinamide [extracellular space] <-> Nicotinamide [periplasm]

563. Nitrosochloramphenicol diffusion extracellular to periplasm (NCHLPHNCLtex)
   Nitrosochloramphenicol [extracellular space] <-> Nitrosochloramphenicol [periplasm]

564. Nitrosochloramphenicol transport, reversible, hypothetical reaction, periplasmatic (tNCAPpp)
   Nitrosochloramphenicol [periplasm] <-> Nitrosochloramphenicol [cytosol]

565. Transport of Ammonium ion, periplasmatic (NH4tbpp)
   Ammonium [periplasm] <-> Ammonium [cytosol]

566. Ammonium diffusion extracellular to periplasm (NH4tex)
   Ammonium [extracellular space] <-> Ammonium [periplasm]

567. Nisoldipine (M5) Glucuronide diffusion extracellular to periplasm (NSLDP_M5_GLCtex)
   Nisoldipine (M5) Glucuronide [extracellular space] <-> Nisoldipine (M5) Glucuronide [periplasm]

568. Glucuronate transport in via proton symport Nisoldipine (M5) Glucuronide, periplasmatic (NSLDP_M5_GLCt2pp)
   H+ [periplasm] + Nisoldipine (M5) Glucuronide [periplasm] -> H+ [cytosol] + Nisoldipine (M5) Glucuronide [cytosol]

569. beta-glucuronidase reaction product export Nisoldipine (M5), periplasmatic (NSLDP_M5tepp)
   Nisoldipine (M5) [cytosol] -> Nisoldipine (M5) [periplasm]

570. Nisoldipine (M5) diffusion extracellular to periplasm (NSLDP_M5tex)
   Nisoldipine (M5) [extracellular space] <-> Nisoldipine (M5) [periplasm]

571. Norverapamil Glucuronide diffusion extracellular to periplasm (NVERP_GLCtex)
   Norverapamil Glucuronide [extracellular space] <-> Norverapamil Glucuronide [periplasm]

572. Glucuronate transport in via proton symport Norverapamil Glucuronide, periplasmatic (NVERP_GLCt2pp)
   H+ [periplasm] + Norverapamil Glucuronide [periplasm] -> H+ [cytosol] + Norverapamil Glucuronide [cytosol]

573. Norverapamil diffusion extracellular to periplasm (NVERPtex)
   Norverapamil [extracellular space] <-> Norverapamil [periplasm]

574. Nitrazepam, Benzalin, Neozepam diffusion extracellular to periplasm (NZPtex)
   Nitrazepam, Benzalin, Neozepam [extracellular space] <-> Nitrazepam, Benzalin, Neozepam [periplasm]

575. Nitrazepam transport, reversible, hypothetical reaction, periplasmatic (tNZPpp)
   Nitrazepam, Benzalin, Neozepam [periplasm] <-> Nitrazepam, Benzalin, Neozepam [cytosol]

576. N-Hydroxylated Phenacetin Glucuronide diffusion extracellular to periplasm (N_OH_PHTN_GLCtex)
   N-Hydroxylated Phenacetin Glucuronide [extracellular space] <-> N-Hydroxylated Phenacetin Glucuronide [periplasm]

577. Glucuronate transport in via proton symport N-Hydroxylated Phenacetin Glucuronide, periplasmatic (N_OH_PHTN_GLCt2pp)
   N-Hydroxylated Phenacetin Glucuronide [periplasm] + H+ [periplasm] -> N-Hydroxylated Phenacetin Glucuronide [cytosol] + H+ [cytosol]

578. beta-glucuronidase reaction product export N-Hydroxylated Phenacetin, periplasmatic (N_OH_PHTNtepp)
   N-Hydroxylated Phenacetin [cytosol] -> N-Hydroxylated Phenacetin [periplasm]

579. N-Hydroxylated Phenacetin diffusion extracellular to periplasm (N_OH_PHTNtex)
   N-Hydroxylated Phenacetin [extracellular space] <-> N-Hydroxylated Phenacetin [periplasm]

580. O2 diffusion extracellular to periplasm (O2tex)
   O2 [extracellular space] <-> O2 [periplasm]

581. O2 Transport (Diffusion), periplasmatic (O2tpp)
   O2 [periplasm] <-> O2 [cytosol]

582. octadecanoate (n-C18:0) diffusion extracellular to periplasm (OCDCAtex)
   octadecanoate (n-C18:0) [extracellular space] <-> octadecanoate (n-C18:0) [periplasm]

583. Octadecanoate transport via proton symport, periplasmatic (OCDCAt2pp)
   H+ [periplasm] + octadecanoate (n-C18:0) [periplasm] -> H+ [cytosol] + octadecanoate (n-C18:0) [cytosol]

584. O-Desmethylepigalantamine Glucuronide diffusion extracellular to periplasm (ODSM_EGLTMN_GLCtex)
   O-Desmethylepigalantamine Glucuronide [extracellular space] <-> O-Desmethylepigalantamine Glucuronide [periplasm]

585. Glucuronate transport in via proton symport O-Desmethylepigalantamine Glucuronide, periplasmatic (ODSM_EGLTMN_GLCt2pp)
   H+ [periplasm] + O-Desmethylepigalantamine Glucuronide [periplasm] -> H+ [cytosol] + O-Desmethylepigalantamine Glucuronide [cytosol]

586. beta-glucuronidase reaction product export O-Desmethylepigalantamine, periplasmatic (ODSM_EGLTMNtepp)
   O-Desmethylepigalantamine [cytosol] -> O-Desmethylepigalantamine [periplasm]

587. O-Desmethylepigalantamine diffusion extracellular to periplasm (ODSM_EGLTMNtex)
   O-Desmethylepigalantamine [extracellular space] <-> O-Desmethylepigalantamine [periplasm]

588. O-Desmethylgalantamine Glucuronide diffusion extracellular to periplasm (ODSM_GLTMN_GLCtex)
   O-Desmethylgalantamine Glucuronide [extracellular space] <-> O-Desmethylgalantamine Glucuronide [periplasm]

589. Glucuronate transport in via proton symport O-Desmethylgalantamine Glucuronide, periplasmatic (ODSM_GLTMN_GLCt2pp)
   H+ [periplasm] + O-Desmethylgalantamine Glucuronide [periplasm] -> H+ [cytosol] + O-Desmethylgalantamine Glucuronide [cytosol]

590. beta-glucuronidase reaction product export O-Desmethylgalantamine, periplasmatic (ODSM_GLTMNtepp)
   O-Desmethylgalantamine [cytosol] -> O-Desmethylgalantamine [periplasm]

591. O-Desmethylgalantamine diffusion extracellular to periplasm (ODSM_GLTMNtex)
   O-Desmethylgalantamine [extracellular space] <-> O-Desmethylgalantamine [periplasm]

592. Etravarine Monohydroxylated Glucuronide (M7) diffusion extracellular to periplasm (OH_ETR_GLCtex)
   Etravarine Monohydroxylated Glucuronide (M7) [extracellular space] <-> Etravarine Monohydroxylated Glucuronide (M7) [periplasm]

593. Glucuronate transport in via proton symport Etravarine Monohydroxylated Glucuronide (M7), periplasmatic (OH_ETR_GLCt2pp)
   H+ [periplasm] + Etravarine Monohydroxylated Glucuronide (M7) [periplasm] -> H+ [cytosol] + Etravarine Monohydroxylated Glucuronide (M7) [cytosol]

594. beta-glucuronidase reaction product export Etravarine Monohydroxylated (M1  M2  M3), periplasmatic (OH_ETRtepp)
   Etravarine Monohydroxylated (M1, M2, M3) [cytosol] -> Etravarine Monohydroxylated (M1, M2, M3) [periplasm]

595. Etravarine Monohydroxylated (M1, M2, M3) diffusion extracellular to periplasm (OH_ETRtex)
   Etravarine Monohydroxylated (M1, M2, M3) [extracellular space] <-> Etravarine Monohydroxylated (M1, M2, M3) [periplasm]

596. Phenobarbital O-Glucuronide diffusion extracellular to periplasm (OH_PBL_GLCtex)
   Phenobarbital O-Glucuronide [extracellular space] <-> Phenobarbital O-Glucuronide [periplasm]

597. Glucuronate transport in via proton symport Phenobarbital O-Glucuronide, periplasmatic (OH_PBL_GLCt2pp)
   H+ [periplasm] + Phenobarbital O-Glucuronide [periplasm] -> H+ [cytosol] + Phenobarbital O-Glucuronide [cytosol]

598. beta-glucuronidase reaction product export P-Hydroxyphenobarbital, periplasmatic (OH_PBLtepp)
   P-Hydroxyphenobarbital [cytosol] -> P-Hydroxyphenobarbital [periplasm]

599. P-Hydroxyphenobarbital diffusion extracellular to periplasm (OH_PBLtex)
   P-Hydroxyphenobarbital [extracellular space] <-> P-Hydroxyphenobarbital [periplasm]

600. Lead diffusion extracellular to periplasm (PBtex)
   Lead [extracellular space] <-> Lead [periplasm]

601. Lead (Pb+2) ABC transporter, periplasmatic (PBtpp)
   ATP [cytosol] + H2O [cytosol] + Lead [cytosol] -> ADP [cytosol] + H+ [cytosol] + Lead [periplasm] + phosphate [cytosol]

602. p-Cresol diffusion extracellular to periplasm (PCRESOLtex)
   p-Cresol [extracellular space] <-> p-Cresol [periplasm]

603. p-cresol transport via proton symport, periplasmatic (PCRESOLt2rpp)
   H+ [periplasm] + p-Cresol [periplasm] <-> H+ [cytosol] + p-Cresol [cytosol]

604. Protoheme diffusion extracellular to periplasm (PHEMEtex)
   Protoheme [extracellular space] <-> Protoheme [periplasm]

605. Heme transport via ABC system, periplasmatic (HEMEtipp)
   ATP [cytosol] + H2O [cytosol] + Protoheme [periplasm] -> ADP [cytosol] + H+ [cytosol] + Protoheme [cytosol] + phosphate [cytosol]

606. L-phenylalanine diffusion extracellular to periplasm (PHE_Ltex)
   L-phenylalanine [extracellular space] <-> L-phenylalanine [periplasm]

607. 3-(3-Hydroxyphenyl)Propionate Glucuronide diffusion extracellular to periplasm (PHPPA_GLCtex)
   3-(3-Hydroxyphenyl)Propionate Glucuronide [extracellular space] <-> 3-(3-Hydroxyphenyl)Propionate Glucuronide [periplasm]

608. Glucuronate transport in via proton symport 3-(3-Hydroxyphenyl)Propionate Glucuronide, periplasmatic (PHPPA_GLCt2pp)
   H+ [periplasm] + 3-(3-Hydroxyphenyl)Propionate Glucuronide [periplasm] -> H+ [cytosol] + 3-(3-Hydroxyphenyl)Propionate Glucuronide [cytosol]

609. beta-glucuronidase reaction product export 3-(3-hydroxyphenyl)propionate, periplasmatic (PHPPAtepp)
   p-hydroxyphenylpropionic acid [cytosol] -> p-hydroxyphenylpropionic acid [periplasm]

610. p-hydroxyphenylpropionic acid diffusion extracellular to periplasm (PHPPAtex)
   p-hydroxyphenylpropionic acid [extracellular space] <-> p-hydroxyphenylpropionic acid [periplasm]

611. Phenacetin Glucuronide diffusion extracellular to periplasm (PHTN_GLCtex)
   Phenacetin Glucuronide [extracellular space] <-> Phenacetin Glucuronide [periplasm]

612. Glucuronate transport in via proton symport Phenacetin Glucuronide, periplasmatic (PHTN_GLCt2pp)
   H+ [periplasm] + Phenacetin Glucuronide [periplasm] -> H+ [cytosol] + Phenacetin Glucuronide [cytosol]

613. Pimelate diffusion extracellular to periplasm (PIMEtex)
   Pimelate [extracellular space] <-> Pimelate [periplasm]

614. pimelate transport via diffusion, reversible, periplasmatic (PIMEtrpp)
   Pimelate [periplasm] <-> Pimelate [cytosol]

615. phosphate transport via ABC system, periplasmatic (PIabcpp)
   ATP [cytosol] + H2O [cytosol] + phosphate [periplasm] -> ADP [cytosol] + H+ [cytosol] + 2 phosphate [cytosol]

616. PIt6b irreversible, periplasmatic (PIt6bipp)
   H+ [periplasm] + phosphate [periplasm] -> H+ [cytosol] + phosphate [cytosol]

617. PIt7ir, periplasmatic (PIt7irpp)
   3 Sodium [periplasm] + phosphate [periplasm] -> 3 Sodium [cytosol] + phosphate [cytosol]

618. hydrogenphosphate diffusion extracellular to periplasm (PItex)
   phosphate [extracellular space] <-> phosphate [periplasm]

619. Propionate transport via proton symport reversible, periplasmatic (PPAt2rpp)
   H+ [cytosol] + Propionate [cytosol] <-> H+ [periplasm] + Propionate [periplasm]

620. propionate diffusion extracellular to periplasm (PPAtex)
   Propionate [extracellular space] <-> Propionate [periplasm]

621. Diphosphate export via proton symport, periplasmatic (PPIt2epp)
   H+ [cytosol] + Diphosphate [cytosol] -> H+ [periplasm] + Diphosphate [periplasm]

622. Diphosphate diffusion extracellular to periplasm (PPItex)
   Diphosphate [extracellular space] <-> Diphosphate [periplasm]

623. Probenecid Acyl Beta-D-Glucuronide diffusion extracellular to periplasm (PROB_GLCtex)
   Probenecid Acyl Beta-D-Glucuronide [extracellular space] <-> Probenecid Acyl Beta-D-Glucuronide [periplasm]

624. Glucuronate transport in via proton symport Probenecid Acyl Beta-D-Glucuronide, periplasmatic (PROB_GLCt2pp)
   H+ [periplasm] + Probenecid Acyl Beta-D-Glucuronide [periplasm] -> H+ [cytosol] + Probenecid Acyl Beta-D-Glucuronide [cytosol]

625. beta-glucuronidase reaction product export Probenecid, periplasmatic (PROBtepp)
   Probenecid [cytosol] -> Probenecid [periplasm]

626. Probenecid diffusion extracellular to periplasm (PROBtex)
   Probenecid [extracellular space] <-> Probenecid [periplasm]

627. Prontosil Glucuronide diffusion extracellular to periplasm (PRONT_GLCtex)
   Prontosil Glucuronide [extracellular space] <-> Prontosil Glucuronide [periplasm]

628. Glucuronate transport in via proton symport Prontosil Glucuronide, periplasmatic (PRONT_GLCt2pp)
   H+ [periplasm] + Prontosil Glucuronide [periplasm] -> H+ [cytosol] + Prontosil Glucuronide [cytosol]

629. beta-glucuronidase reaction product export Prontosil, periplasmatic (PRONTtepp)
   Prontosil [cytosol] -> Prontosil [periplasm]

630. Prontosil diffusion extracellular to periplasm (PRONTtex)
   Prontosil [extracellular space] <-> Prontosil [periplasm]

631. Propranolol Glucuronide diffusion extracellular to periplasm (PROPL_GLCtex)
   Propranolol Glucuronide [extracellular space] <-> Propranolol Glucuronide [periplasm]

632. Glucuronate transport in via proton symport Propranolol Glucuronide, periplasmatic (PROPL_GLCt2pp)
   H+ [periplasm] + Propranolol Glucuronide [periplasm] -> H+ [cytosol] + Propranolol Glucuronide [cytosol]

633. beta-glucuronidase reaction product export Propranolol, periplasmatic (PROPLtepp)
   Propranolol [cytosol] -> Propranolol [periplasm]

634. Propranolol diffusion extracellular to periplasm (PROPLtex)
   Propranolol [extracellular space] <-> Propranolol [periplasm]

635. Paroxetine Mii Glucuronide diffusion extracellular to periplasm (PRX_MII_GLCtex)
   Paroxetine Mii Glucuronide [extracellular space] <-> Paroxetine Mii Glucuronide [periplasm]

636. Glucuronate transport in via proton symport Paroxetine Mii Glucuronide, periplasmatic (PRX_MII_GLCt2pp)
   H+ [periplasm] + Paroxetine Mii Glucuronide [periplasm] -> H+ [cytosol] + Paroxetine Mii Glucuronide [cytosol]

637. beta-glucuronidase reaction product export Paroxetine Mii, periplasmatic (PRX_MIItepp)
   Paroxetine Mii [cytosol] -> Paroxetine Mii [periplasm]

638. Paroxetine Mii diffusion extracellular to periplasm (PRX_MIItex)
   Paroxetine Mii [extracellular space] <-> Paroxetine Mii [periplasm]

639. Paroxetine Mi Glucuronide diffusion extracellular to periplasm (PRX_MI_GLCtex)
   Paroxetine Mi Glucuronide [extracellular space] <-> Paroxetine Mi Glucuronide [periplasm]

640. Glucuronate transport in via proton symport Paroxetine Mi Glucuronide, periplasmatic (PRX_MI_GLCt2pp)
   H+ [periplasm] + Paroxetine Mi Glucuronide [periplasm] -> H+ [cytosol] + Paroxetine Mi Glucuronide [cytosol]

641. beta-glucuronidase reaction product export Paroxetine Mi, periplasmatic (PRX_MItepp)
   Paroxetine Mi [cytosol] -> Paroxetine Mi [periplasm]

642. Paroxetine Mi diffusion extracellular to periplasm (PRX_MItex)
   Paroxetine Mi [extracellular space] <-> Paroxetine Mi [periplasm]

643. Putrescine diffusion extracellular to periplasm (PTRCtex)
   Putrescine [extracellular space] <-> Putrescine [periplasm]

644. Putrescine-ABC transport, periplasmatic (PTRCabcpp), EC 3.6.3.31
   ATP [cytosol] + H2O [cytosol] + Putrescine [periplasm] -> ADP [cytosol] + H+ [cytosol] + phosphate [cytosol] + Putrescine [cytosol]

645. pitavastatin-glucuronide diffusion extracellular to periplasm (PTVSTGLUCtex)
   pitavastatin-glucuronide [extracellular space] <-> pitavastatin-glucuronide [periplasm]

646. Glucuronate transport in via proton symport pitavastatin-glucuronide, periplasmatic (PTVSTGLUCt2pp)
   H+ [periplasm] + pitavastatin-glucuronide [periplasm] -> H+ [cytosol] + pitavastatin-glucuronide [cytosol]

647. beta-glucuronidase reaction product export pitavastatin, periplasmatic (PTVSTtepp)
   pitavastatin [cytosol] -> pitavastatin [periplasm]

648. pitavastatin diffusion extracellular to periplasm (PTVSTtex)
   pitavastatin [extracellular space] <-> pitavastatin [periplasm]

649. pravastatin glucuronide diffusion extracellular to periplasm (PVSGLUCtex)
   pravastatin glucuronide [extracellular space] <-> pravastatin glucuronide [periplasm]

650. Glucuronate transport in via proton symport pravastatin glucuronide, periplasmatic (PVSGLUCt2pp)
   H+ [periplasm] + pravastatin glucuronide [periplasm] -> H+ [cytosol] + pravastatin glucuronide [cytosol]

651. beta-glucuronidase reaction product export pravastatin, periplasmatic (PVStepp)
   pravastatin [cytosol] -> pravastatin [periplasm]

652. pravastatin diffusion extracellular to periplasm (PVStex)
   pravastatin [extracellular space] <-> pravastatin [periplasm]

653. Ubiquinone-8 uptake via ABC transporter, periplasmatic (Q8abcpp)
   ATP [cytosol] + H2O [cytosol] + Ubiquinone-8 [periplasm] -> ADP [cytosol] + H+ [cytosol] + phosphate [cytosol] + Ubiquinone-8 [cytosol]

654. Ubiquinone-8 diffusion extracellular to periplasm (Q8tex)
   Ubiquinone-8 [extracellular space] <-> Ubiquinone-8 [periplasm]

655. Lactam N-Glucuronide Of R406 diffusion extracellular to periplasm (R406_GLCtex)
   Lactam N-Glucuronide Of R406 [extracellular space] <-> Lactam N-Glucuronide Of R406 [periplasm]

656. Glucuronate transport in via proton symport Lactam N-Glucuronide Of R406, periplasmatic (R406_GLCt2pp)
   H+ [periplasm] + Lactam N-Glucuronide Of R406 [periplasm] -> H+ [cytosol] + Lactam N-Glucuronide Of R406 [cytosol]

657. beta-glucuronidase reaction product export R406, periplasmatic (R406tepp)
   R406 [cytosol] -> R406 [periplasm]

658. R406 diffusion extracellular to periplasm (R406tex)
   R406 [extracellular space] <-> R406 [periplasm]

659. Glucuronide R529 diffusion extracellular to periplasm (R529_GLCtex)
   Glucuronide R529 [extracellular space] <-> Glucuronide R529 [periplasm]

660. Glucuronate transport in via proton symport Glucuronide R529, periplasmatic (R529_GLCt2pp)
   H+ [periplasm] + Glucuronide R529 [periplasm] -> H+ [cytosol] + Glucuronide R529 [cytosol]

661. beta-glucuronidase reaction product export R529, periplasmatic (R529tepp)
   R529 [cytosol] -> R529 [periplasm]

662. R529 diffusion extracellular to periplasm (R529tex)
   R529 [extracellular space] <-> R529 [periplasm]

663. R788 (Fostamatinib) diffusion extracellular to periplasm (R788tex)
   R788 (Fostamatinib) [extracellular space] <-> R788 (Fostamatinib) [periplasm]

664. Raffinose diffusion extracellular to periplasm (RAFFINtex)
   Raffinose [extracellular space] <-> Raffinose [periplasm]

665. raffinose transport via ABC system (import), periplasmatic (RAFFabcpp)
   ATP [cytosol] + H2O [cytosol] + Raffinose [periplasm] -> ADP [cytosol] + H+ [cytosol] + phosphate [cytosol] + Raffinose [cytosol]

666. beta-glucuronidase reaction product export regorafenib, periplasmatic (REGFNBtepp)
   Regorafenib [cytosol] -> Regorafenib [periplasm]

667. Regorafenib diffusion extracellular to periplasm (REGFNBtex)
   Regorafenib [extracellular space] <-> Regorafenib [periplasm]

668. Repaglinide Acyl-Beta-D-Glucuronide diffusion extracellular to periplasm (REP_GLCtex)
   Repaglinide Acyl-Beta-D-Glucuronide [extracellular space] <-> Repaglinide Acyl-Beta-D-Glucuronide [periplasm]

669. Glucuronate transport in via proton symport Repaglinide Acyl-Beta-D-Glucuronide, periplasmatic (REP_GLCt2pp)
   H+ [periplasm] + Repaglinide Acyl-Beta-D-Glucuronide [periplasm] -> H+ [cytosol] + Repaglinide Acyl-Beta-D-Glucuronide [cytosol]

670. beta-glucuronidase reaction product export Repaglinide, periplasmatic (REPtepp)
   Repaglinide [cytosol] -> Repaglinide [periplasm]

671. Repaglinide diffusion extracellular to periplasm (REPtex)
   Repaglinide [extracellular space] <-> Repaglinide [periplasm]

672. L-Rhamnose diffusion extracellular to periplasm (RMNtex)
   L-Rhamnose [extracellular space] <-> L-Rhamnose [periplasm]

673. L-rhamnose transport via proton symport, periplasmatic (RMNt2pp)
   H+ [periplasm] + L-Rhamnose [periplasm] <-> H+ [cytosol] + L-Rhamnose [cytosol]

674. SKF 104557 Carbamyl Glucuronide diffusion extracellular to periplasm (RPN_104557_CB_GLCtex)
   SKF 104557 Carbamyl Glucuronide [extracellular space] <-> SKF 104557 Carbamyl Glucuronide [periplasm]

675. Glucuronate transport in via proton symport SKF 104557 Carbamyl Glucuronide, periplasmatic (RPN_104557_CB_GLCt2pp)
   H+ [periplasm] + SKF 104557 Carbamyl Glucuronide [periplasm] -> H+ [cytosol] + SKF 104557 Carbamyl Glucuronide [cytosol]

676. beta-glucuronidase reaction product export SKF 104557  (N-Despropyl Ropinirole), periplasmatic (RPN_104557tepp)
   SKF 104557 (N-Despropyl Ropinirole) [cytosol] -> SKF 104557 (N-Despropyl Ropinirole) [periplasm]

677. SKF 104557  (N-Despropyl Ropinirole) diffusion extracellular to periplasm (RPN_104557tex)
   SKF 104557 (N-Despropyl Ropinirole) [extracellular space] <-> SKF 104557 (N-Despropyl Ropinirole) [periplasm]

678. SKF 96990 Glucuronide diffusion extracellular to periplasm (RPN_96990_GLCtex)
   SKF 96990 Glucuronide [extracellular space] <-> SKF 96990 Glucuronide [periplasm]

679. Glucuronate transport in via proton symport SKF 96990 Glucuronide, periplasmatic (RPN_96990_GLCt2pp)
   H+ [periplasm] + SKF 96990 Glucuronide [periplasm] -> H+ [cytosol] + SKF 96990 Glucuronide [cytosol]

680. beta-glucuronidase reaction product export SKF 96990, periplasmatic (RPN_96990tepp)
   SKF 96990 [cytosol] -> SKF 96990 [periplasm]

681. SKF 96990 diffusion extracellular to periplasm (RPN_96990tex)
   SKF 96990 [extracellular space] <-> SKF 96990 [periplasm]

682. SKF 89124 Glucuronide diffusion extracellular to periplasm (RPN_OH_GLCtex)
   SKF 89124 Glucuronide [extracellular space] <-> SKF 89124 Glucuronide [periplasm]

683. Glucuronate transport in via proton symport SKF 89124 Glucuronide, periplasmatic (RPN_OH_GLCt2pp)
   H+ [periplasm] + SKF 89124 Glucuronide [periplasm] -> H+ [cytosol] + SKF 89124 Glucuronide [cytosol]

684. beta-glucuronidase reaction product export Hydroxy Ropinirole, periplasmatic (RPN_OHtepp)
   Hydroxy Ropinirole [cytosol] -> Hydroxy Ropinirole [periplasm]

685. Hydroxy Ropinirole diffusion extracellular to periplasm (RPN_OHtex)
   Hydroxy Ropinirole [extracellular space] <-> Hydroxy Ropinirole [periplasm]

686. rosuvastatin-glucuronide diffusion extracellular to periplasm (RSVGLUCtex)
   rosuvastatin-glucuronide [extracellular space] <-> rosuvastatin-glucuronide [periplasm]

687. Glucuronate transport in via proton symport rosuvastatin-glucuronide, periplasmatic (RSVGLUCt2pp)
   H+ [periplasm] + rosuvastatin-glucuronide [periplasm] -> H+ [cytosol] + rosuvastatin-glucuronide [cytosol]

688. beta-glucuronidase reaction product export rosuvastatin, periplasmatic (RSVtepp)
   rosuvastatin [cytosol] -> rosuvastatin [periplasm]

689. rosuvastatin diffusion extracellular to periplasm (RSVtex)
   rosuvastatin [extracellular space] <-> rosuvastatin [periplasm]

690. R-6-Hydroxywarfarin Glucuronate diffusion extracellular to periplasm (R_6OH_WARF_GLCtex)
   R-6-Hydroxywarfarin Glucuronate [extracellular space] <-> R-6-Hydroxywarfarin Glucuronate [periplasm]

691. Glucuronate transport in via proton symport R-6-Hydroxywarfarin Glucuronate, periplasmatic (R_6OH_WARF_GLCt2pp)
   R-6-Hydroxywarfarin Glucuronate [periplasm] + H+ [periplasm] -> R-6-Hydroxywarfarin Glucuronate [cytosol] + H+ [cytosol]

692. beta-glucuronidase reaction product export R-6-Hydroxywarfarin, periplasmatic (R_6OH_WARFtepp)
   R-6-Hydroxywarfarin [cytosol] -> R-6-Hydroxywarfarin [periplasm]

693. R-6-Hydroxywarfarin diffusion extracellular to periplasm (R_6OH_WARFtex)
   R-6-Hydroxywarfarin [extracellular space] <-> R-6-Hydroxywarfarin [periplasm]

694. R-7-Hydroxy Warfarin Glucuronate diffusion extracellular to periplasm (R_7OH_WARF_GLCtex)
   R-7-Hydroxy Warfarin Glucuronate [extracellular space] <-> R-7-Hydroxy Warfarin Glucuronate [periplasm]

695. Glucuronate transport in via proton symport R-7-Hydroxy Warfarin Glucuronate, periplasmatic (R_7OH_WARF_GLCt2pp)
   R-7-Hydroxy Warfarin Glucuronate [periplasm] + H+ [periplasm] -> R-7-Hydroxy Warfarin Glucuronate [cytosol] + H+ [cytosol]